Pyruvate metabolism in Acinetobacter baumannii UMB003
Subsystem of AGORA2 Acinetobacter baumannii UMB003, a genome-scale metabolic model of Acinetobacter baumannii UMB003, version 2.01. It holds 18 reactions and 31 genes.

1. aldehyde dehydrogenase (aminoacetaldehyde, nad[c]) (AACGLYDH), EC 1.2.1.3
   Aminoacetaldehyde + H2O + NAD+ <-> Glycine + 2 H+ + NADH  (cytosol)
   Genes: Acinetobacter_baumannii_UMB003__.RAST.CDS.1577 or Acinetobacter_baumannii_UMB003__.RAST.CDS.1318 or Acinetobacter_baumannii_UMB003__.RAST.CDS.47 or Acinetobacter_baumannii_UMB003__.RAST.CDS.1578 or Acinetobacter_baumannii_UMB003__.RAST.CDS.1604 or Acinetobacter_baumannii_UMB003__.RAST.CDS.3303 or Acinetobacter_baumannii_UMB003__.RAST.CDS.668 or Acinetobacter_baumannii_UMB003__.RAST.CDS.1198 or Acinetobacter_baumannii_UMB003__.RAST.CDS.3182 or Acinetobacter_baumannii_UMB003__.RAST.CDS.3809 or Acinetobacter_baumannii_UMB003__.RAST.CDS.48
   MetaNetX MNXR27865

2. acetate kinase (ACKr), EC 2.7.2.1
   Acetate + ATP <-> Acetyl phosphate + ADP  (cytosol)
   Genes: Acinetobacter_baumannii_UMB003__.RAST.CDS.2254
   MetaNetX MNXR390

3. phosphotransacetylase (PTAr), EC 2.3.1.8
   Acetyl-CoA + phosphate <-> Acetyl phosphate + CoA  (cytosol)
   Genes: Acinetobacter_baumannii_UMB003__.RAST.CDS.2253
   MetaNetX MNXR4502

4. 2-Oxogluterate synthase (AKGS), EC 1.2.4.2, 1.8.1.4, 2.3.1.61
   CO2 + NADH + Succinyl-CoA -> 2-Oxoglutarate + CoA + NAD+  (cytosol)
   Genes: Acinetobacter_baumannii_UMB003__.RAST.CDS.2408 or Acinetobacter_baumannii_UMB003__.RAST.CDS.2410 or Acinetobacter_baumannii_UMB003__.RAST.CDS.2409
   MetaNetX MNXR595

5. alcohol dehydrogenase (glycerol) (ALCD19), EC 1.1.1.1
   D-Glyceraldehyde + H+ + NADH <-> Glycerol + NAD+  (cytosol)
   Genes: Acinetobacter_baumannii_UMB003__.RAST.CDS.3812 or Acinetobacter_baumannii_UMB003__.RAST.CDS.2391 or Acinetobacter_baumannii_UMB003__.RAST.CDS.1409 or Acinetobacter_baumannii_UMB003__.RAST.CDS.1733 or Acinetobacter_baumannii_UMB003__.RAST.CDS.2748 or Acinetobacter_baumannii_UMB003__.RAST.CDS.1603
   MetaNetX MNXR68334

6. L-Lactate dehydrogenase, irreversible (L_LACD)
   2 Ferricytochrome c + L-lactate -> 2 Ferrocytochrome C + 2 H+ + Pyruvate  (cytosol)
   Genes: Acinetobacter_baumannii_UMB003__.RAST.CDS.3891

7. D-Lactate Dehydrogenase (LDH_D), EC 1.1.1.28
   D-lactate + NAD+ <-> H+ + NADH + Pyruvate  (cytosol)
   Genes: Acinetobacter_baumannii_UMB003__.RAST.CDS.3892
   Rhea 16372; KEGG R00704; MetaNetX MNXR101037

8. pyruvate decarboxylase (PYRDC), EC 4.1.1.1
   H+ + Pyruvate -> Acetaldehyde + CO2  (cytosol)
   Genes: Acinetobacter_baumannii_UMB003__.RAST.CDS.1316
   MetaNetX MNXR4550

9. acetaldehyde dehydrogenase (acetylating) (ACALD), EC 1.2.1.10
   Acetaldehyde + CoA + NAD+ <-> Acetyl-CoA + H+ + NADH  (cytosol)
   MetaNetX MNXR353

10. Acetyl-CoA:carbon-dioxide ligase (ADP-forming) (ACCOACL), EC 6.4.1.2
   Acetyl-CoA + Carboxybiotin-carboxyl-carrier protein -> Holocarboxylase (biotin covalent bound to Lys residue of apoC) + Malonyl-CoA  (cytosol)
   Genes: Acinetobacter_baumannii_UMB003__.RAST.CDS.2978 and Acinetobacter_baumannii_UMB003__.RAST.CDS.4023
   MetaNetX MNXR48676

11. L-Lactate dehydrogenase (ubiquinone) (L_LACD2), EC 1.1.2.3
   L-lactate + Ubiquinone-8 -> Pyruvate + Ubiquinol-8  (cytosol)
   Genes: Acinetobacter_baumannii_UMB003__.RAST.CDS.3891
   MetaNetX MNXR55668

12. L-Lactate dehydrogenase (menaquinone) (L_LACD3), EC 1.1.2.3
   L-lactate + Menaquinone 8 -> Menaquinol 8 + Pyruvate  (cytosol)
   Genes: Acinetobacter_baumannii_UMB003__.RAST.CDS.3891
   MetaNetX MNXR69304

13. Malic Enzyme (NADP) (ME2), EC 1.1.1.40
   L-malate + NADP+ -> CO2 + NADPH + Pyruvate  (cytosol)
   Genes: Acinetobacter_baumannii_UMB003__.RAST.CDS.2105
   Rhea 18256; KEGG R00216; MetaNetX MNXR101443

14. phosphoenolpyruvate carboxylase, reversible (PPCr), EC 4.1.1.31
   H+ + Oxaloacetate + phosphate <-> CO2 + H2O + Phosphoenolpyruvate  (cytosol)
   Genes: Acinetobacter_baumannii_UMB003__.RAST.CDS.1751
   MetaNetX MNXR4381

15. D-Lactate dehydrogenase irreversible (D_LACD), EC 1.1.2.4, 1.1.2.5
   2 Ferricytochrome c + D-lactate -> 2 Ferrocytochrome C + 2 H+ + Pyruvate  (cytosol)
   Genes: Acinetobacter_baumannii_UMB003__.RAST.CDS.3892
   MetaNetX MNXR68632

16. Hydroxyacylglutathione Hydrolase (GLYOX), EC 3.1.2.6
   H2O + (R)-S-lactoylglutathionate(1-) -> Reduced glutathione + H+ + D-lactate  (cytosol)
   Genes: Acinetobacter_baumannii_UMB003__.RAST.CDS.513
   Rhea 25248; KEGG R01736; MetaNetX MNXR100353

17. Lactoylglutathione Lyase (LGTHL), EC 4.4.1.5
   Reduced glutathione + methylglyoxal -> (R)-S-lactoylglutathionate(1-)  (cytosol)
   Genes: Acinetobacter_baumannii_UMB003__.RAST.CDS.1293
   Rhea 19072; KEGG R02530; MetaNetX MNXR100355

18. D-lactate dehydrogenase (LDH_D2), EC 1.1.2.4
   D-lactate + Ubiquinone-8 -> Pyruvate + Ubiquinol-8  (cytosol)
   Genes: Acinetobacter_baumannii_UMB003__.RAST.CDS.3892
   MetaNetX MNXR69308

Genes: Acinetobacter_baumannii_UMB003__.RAST.CDS.1577, Acinetobacter_baumannii_UMB003__.RAST.CDS.1318, Acinetobacter_baumannii_UMB003__.RAST.CDS.47, Acinetobacter_baumannii_UMB003__.RAST.CDS.1578, Acinetobacter_baumannii_UMB003__.RAST.CDS.1604, Acinetobacter_baumannii_UMB003__.RAST.CDS.3303, Acinetobacter_baumannii_UMB003__.RAST.CDS.668, Acinetobacter_baumannii_UMB003__.RAST.CDS.1198, Acinetobacter_baumannii_UMB003__.RAST.CDS.3182, Acinetobacter_baumannii_UMB003__.RAST.CDS.3809, Acinetobacter_baumannii_UMB003__.RAST.CDS.48, Acinetobacter_baumannii_UMB003__.RAST.CDS.2978, Acinetobacter_baumannii_UMB003__.RAST.CDS.4023, Acinetobacter_baumannii_UMB003__.RAST.CDS.2254, Acinetobacter_baumannii_UMB003__.RAST.CDS.2408, Acinetobacter_baumannii_UMB003__.RAST.CDS.2410, Acinetobacter_baumannii_UMB003__.RAST.CDS.2409, Acinetobacter_baumannii_UMB003__.RAST.CDS.3812, Acinetobacter_baumannii_UMB003__.RAST.CDS.2391, Acinetobacter_baumannii_UMB003__.RAST.CDS.1409, Acinetobacter_baumannii_UMB003__.RAST.CDS.1733, Acinetobacter_baumannii_UMB003__.RAST.CDS.2748, Acinetobacter_baumannii_UMB003__.RAST.CDS.1603, Acinetobacter_baumannii_UMB003__.RAST.CDS.3892, Acinetobacter_baumannii_UMB003__.RAST.CDS.513, Acinetobacter_baumannii_UMB003__.RAST.CDS.1293, Acinetobacter_baumannii_UMB003__.RAST.CDS.3891, Acinetobacter_baumannii_UMB003__.RAST.CDS.2105, Acinetobacter_baumannii_UMB003__.RAST.CDS.1751, Acinetobacter_baumannii_UMB003__.RAST.CDS.2253, Acinetobacter_baumannii_UMB003__.RAST.CDS.1316